A KEGG organism pathway
Organism: Pantoea sp. PSNIH1 (Prokaryotes > Bacteria > Enterobacteria > Pantoea)
Genes are placed on KEGG's reference pathway by orthology. The organism may not use every step.

[Reactions]
  L-Tyrosine => L-Tyrosyl-tRNA(Tyr). ATP + L-Tyrosine + tRNA(Tyr) <=> AMP + Diphosphate + L-Tyrosyl-tRNA(Tyr) (R02918, EC 6.1.1.1). Catalysed by tyrosyl-tRNA synthetase: PSNIH1_12755.
  L-Alanine => L-Alanyl-tRNA. ATP + L-Alanine + tRNA(Ala) <=> AMP + Diphosphate + L-Alanyl-tRNA (R03038, EC 6.1.1.7). Catalysed by alanyl-tRNA synthetase: PSNIH1_01905.
  L-Arginine => L-Arginyl-tRNA(Arg). ATP + L-Arginine + tRNA(Arg) <=> AMP + Diphosphate + L-Arginyl-tRNA(Arg) (R03646, EC 6.1.1.19). Catalysed by arginyl-tRNA synthetase: PSNIH1_14825.
  L-Asparagine => L-Asparaginyl-tRNA(Asn). ATP + L-Asparagine + tRNA(Asn) <=> AMP + Diphosphate + L-Asparaginyl-tRNA(Asn) (R03648, EC 6.1.1.22). Catalysed by asparaginyl-tRNA synthetase: PSNIH1_11275.
  L-Asparaginyl-tRNA(Asn) => L-Aspartyl-tRNA(Asn). L-Asparaginyl-tRNA(Asn) + L-Glutamate + Orthophosphate + ADP <=> L-Aspartyl-tRNA(Asn) + L-Glutamine + ATP + H2O (R04212, EC 6.3.5.6). Catalysed by aspartyl-tRNA(Asn)/glutamyl-tRNA(Gln) amidotransferase subunit A: PSNIH1_p00995.
  L-Cysteine => L-Cysteinyl-tRNA(Cys). ATP + L-Cysteine + tRNA(Cys) <=> AMP + Diphosphate + L-Cysteinyl-tRNA(Cys) (R03650, EC 6.1.1.16). Catalysed by cysteinyl-tRNA synthetase: cysS (PSNIH1_09885).
  L-Glutamine => Glutaminyl-tRNA. ATP + L-Glutamine + tRNA(Gln) <=> AMP + Diphosphate + Glutaminyl-tRNA (R03652, EC 6.1.1.18). Catalysed by glutaminyl-tRNA synthetase: PSNIH1_10225.
  Glutaminyl-tRNA => L-Glutamyl-tRNA(Gln). Glutaminyl-tRNA + L-Glutamate + Orthophosphate + ADP <=> L-Glutamyl-tRNA(Gln) + L-Glutamine + ATP + H2O (R03905, EC 6.3.5.7). Catalysed by aspartyl-tRNA(Asn)/glutamyl-tRNA(Gln) amidotransferase subunit A: PSNIH1_p00995.
  Glycine => Glycyl-tRNA(Gly). ATP + Glycine + tRNA(Gly) <=> AMP + Diphosphate + Glycyl-tRNA(Gly) (R03654, EC 6.1.1.14). Catalysed by glycyl-tRNA synthetase alpha chain: PSNIH1_06060; glycyl-tRNA synthetase beta chain: PSNIH1_06065.
  L-Histidine => L-Histidyl-tRNA(His). ATP + L-Histidine + tRNA(His) <=> AMP + Diphosphate + L-Histidyl-tRNA(His) (R03655, EC 6.1.1.21). Catalysed by histidyl-tRNA synthetase: hisS (PSNIH1_01345).
  L-Isoleucine => L-Isoleucyl-tRNA(Ile). ATP + L-Isoleucine + tRNA(Ile) <=> AMP + Diphosphate + L-Isoleucyl-tRNA(Ile) (R03656, EC 6.1.1.5). Catalysed by isoleucyl-tRNA synthetase: ileS (PSNIH1_08185).
  L-Leucine => L-Leucyl-tRNA. ATP + L-Leucine + tRNA(Leu) <=> AMP + Diphosphate + L-Leucyl-tRNA (R03657, EC 6.1.1.4). Catalysed by leucyl-tRNA synthetase: leuS (PSNIH1_10100).
  L-Lysine => L-Lysyl-tRNA. ATP + L-Lysine + tRNA(Lys) <=> AMP + Diphosphate + L-Lysyl-tRNA (R03658, EC 6.1.1.6). Catalysed by lysyl-tRNA synthetase, class II: lysS (PSNIH1_02355).
  L-Methionine => L-Methionyl-tRNA. ATP + L-Methionine + tRNA(Met) <=> AMP + Diphosphate + L-Methionyl-tRNA (R03659, EC 6.1.1.10). Catalysed by methionyl-tRNA synthetase: metG (PSNIH1_16130).
  L-Methionyl-tRNA + 10-Formyltetrahydrofolate <=> Tetrahydrofolate + N-Formylmethionyl-tRNA (R03940, EC 2.1.2.9). Catalysed by methionyl-tRNA formyltransferase: fmt (PSNIH1_04255).
  L-Phenylalanine => L-Phenylalanyl-tRNA(Phe). ATP + L-Phenylalanine + tRNA(Phe) <=> AMP + Diphosphate + L-Phenylalanyl-tRNA(Phe) (R03660, EC 6.1.1.20). Catalysed by phenylalanyl-tRNA synthetase alpha chain: PSNIH1_12490; phenylalanyl-tRNA synthetase beta chain: pheT (PSNIH1_12495).
  L-Proline => L-Prolyl-tRNA(Pro). ATP + L-Proline + tRNA(Pro) <=> AMP + Diphosphate + L-Prolyl-tRNA(Pro) (R03661, EC 6.1.1.15). Catalysed by prolyl-tRNA synthetase: PSNIH1_08815.
  L-Serine => L-Seryl-tRNA(Ser). ATP + L-Serine + tRNA(Ser) <=> AMP + Diphosphate + L-Seryl-tRNA(Ser) (R03662, EC 6.1.1.11). Catalysed by seryl-tRNA synthetase: PSNIH1_11145.
  L-Threonine => L-Threonyl-tRNA(Thr). ATP + L-Threonine + tRNA(Thr) <=> AMP + Diphosphate + L-Threonyl-tRNA(Thr) (R03663, EC 6.1.1.3). Catalysed by threonyl-tRNA synthetase: thrS (PSNIH1_12470).
  L-Tryptophan => L-Tryptophanyl-tRNA(Trp). ATP + L-Tryptophan + tRNA(Trp) <=> AMP + Diphosphate + L-Tryptophanyl-tRNA(Trp) (R03664, EC 6.1.1.2). Catalysed by tryptophanyl-tRNA synthetase: PSNIH1_04600.
  L-Valine => L-Valyl-tRNA(Val). ATP + L-Valine + tRNA(Val) <=> AMP + Diphosphate + L-Valyl-tRNA(Val) (R03665, EC 6.1.1.9). Catalysed by valyl-tRNA synthetase: PSNIH1_07765.
  L-Aspartate => L-Aspartyl-tRNA(Asp). tRNA(Asp) + L-Aspartate + ATP <=> L-Aspartyl-tRNA(Asp) + Diphosphate + AMP (R05577, EC 6.1.1.12). Catalysed by aspartyl-tRNA synthetase: PSNIH1_14785.
  L-Glutamate => L-Glutamyl-tRNA(Glu). tRNA(Glu) + L-Glutamate + ATP <=> L-Glutamyl-tRNA(Glu) + Diphosphate + AMP (R05578, EC 6.1.1.17). Catalysed by glutamyl-tRNA synthetase: gltX (PSNIH1_00900).
  L-Serine => L-Seryl-tRNA(Sec). ATP + L-Serine + tRNA(Sec) <=> AMP + Diphosphate + L-Seryl-tRNA(Sec) (R08218, EC 6.1.1.11). Catalysed by seryl-tRNA synthetase: PSNIH1_11145.
  L-Seryl-tRNA(Sec) => L-Selenocysteinyl-tRNA(Sec). L-Seryl-tRNA(Sec) + Selenophosphoric acid <=> L-Selenocysteinyl-tRNA(Sec) + Orthophosphate (R08219, EC 2.9.1.1). Catalysed by L-seryl-tRNA(Ser) seleniumtransferase: PSNIH1_03750.

[Other genes on the map]
  PSNIH1_05125: tRNA-Ala [K14218]
  PSNIH1_06750: tRNA-Ala [K14218]
  PSNIH1_08860: tRNA-Ala [K14218]
  PSNIH1_00880: tRNA-Ala [K14218]
  PSNIH1_00885: tRNA-Ala [K14218]
  PSNIH1_06330: tRNA-Arg [K14219]
  PSNIH1_01875: tRNA-Arg [K14219]
  PSNIH1_01880: tRNA-Arg [K14219]
  PSNIH1_01890: tRNA-Arg [K14219]
  PSNIH1_01885: tRNA-Arg [K14219]
  PSNIH1_00355: tRNA-Arg [K14219]
  PSNIH1_09905: tRNA-Arg [K14219]
  PSNIH1_15515: tRNA-Asn [K14220]
  PSNIH1_15720: tRNA-Asn [K14220]
  PSNIH1_15525: tRNA-Asn [K14220]
  PSNIH1_16095: tRNA-Asn [K14220]
  PSNIH1_05110: tRNA-Asp [K14221]
  PSNIH1_08875: tRNA-Asp [K14221]
  PSNIH1_08910: tRNA-Asp [K14221]
  PSNIH1_11610: tRNA-Cys [K14222]
  PSNIH1_10160: tRNA-Gln [K14223]
  PSNIH1_10165: tRNA-Gln [K14223]
  PSNIH1_10175: tRNA-Gln [K14223]
  PSNIH1_10180: tRNA-Gln [K14223]
  PSNIH1_06580: tRNA-Glu [K14224]
  PSNIH1_01775: tRNA-Glu [K14224]
  PSNIH1_05675: tRNA-Glu [K14224]
  PSNIH1_04205: tRNA-Glu [K14224]
  PSNIH1_03995: tRNA-Gly [K14225]
  PSNIH1_04005: tRNA-Gly [K14225]
  PSNIH1_04000: tRNA-Gly [K14225]
  PSNIH1_11605: tRNA-Gly [K14225]
  PSNIH1_06620: tRNA-Gly [K14225]
  PSNIH1_06335: tRNA-His [K14226]
  PSNIH1_05130: tRNA-Ile [K14227]
  PSNIH1_08855: tRNA-Ile [K14227]
  PSNIH1_06745: tRNA-Ile [K14227]
  PSNIH1_06340: tRNA-Leu [K14228]
  PSNIH1_08020: tRNA-Leu [K14228]
  PSNIH1_08015: tRNA-Leu [K14228]
  PSNIH1_08025: tRNA-Leu [K14228]
  PSNIH1_07640: tRNA-Leu [K14228]
  PSNIH1_07840: tRNA-Leu [K14228]
  PSNIH1_10185: tRNA-Leu [K14228]
  PSNIH1_11615: tRNA-Leu [K14228]
  PSNIH1_00920: tRNA-Lys [K14229]
  PSNIH1_10415: tRNA-Lys [K14229]
  PSNIH1_10420: tRNA-Lys [K14229]
  PSNIH1_10425: tRNA-Lys [K14229]
  PSNIH1_13945: tRNA-Lys [K14229]
  PSNIH1_03075: tRNA-Met [K14230]
  PSNIH1_02200: tRNA-Met [K14230]
  PSNIH1_07645: tRNA-Met [K14230]
  PSNIH1_02205: tRNA-Met [K14230]
  PSNIH1_02210: tRNA-Met [K14230]
  PSNIH1_10170: tRNA-Met [K14230]
  PSNIH1_10190: tRNA-Met [K14230]
  PSNIH1_02780: tRNA-Phe [K14231]
  PSNIH1_07350: tRNA-Phe [K14231]
  PSNIH1_16370: tRNA-Pro [K14232]
  PSNIH1_06145: tRNA-Pro [K14232]
  PSNIH1_06345: tRNA-Pro [K14232]
  PSNIH1_11450: tRNA-Ser [K14233]
  PSNIH1_11455: tRNA-Ser [K14233]
  PSNIH1_15005: tRNA-Ser [K14233]
  PSNIH1_01895: tRNA-Ser [K14233]
  PSNIH1_04190: tRNA-Thr [K14234]
  PSNIH1_06625: tRNA-Thr [K14234]
  PSNIH1_06610: tRNA-Thr [K14234]
  PSNIH1_09145: tRNA-Thr [K14234]
  PSNIH1_05105: tRNA-Trp [K14235]
  PSNIH1_06615: tRNA-Tyr [K14236]
  PSNIH1_14240: tRNA-Tyr [K14236]
  PSNIH1_14245: tRNA-Tyr [K14236]
  PSNIH1_12620: tRNA-Val [K14237]
  PSNIH1_00905: tRNA-Val [K14237]
  PSNIH1_00915: tRNA-Val [K14237]
  PSNIH1_00910: tRNA-Val [K14237]
  PSNIH1_12615: tRNA-Val [K14237]
  PSNIH1_12625: tRNA-Val [K14237]

This pathway is Aminoacyl-tRNA biosynthesis - Pantoea sp. PSNIH1.
KEGG pathway pant00970
Class: Genetic Information Processing > Translation
